MEint4252_SEED_model (celawson87/reverseEcology): Riboflavin metabolism
Organism: an organism or community that the file does not name
5 reactions and 3 genes.
The model file names no subsystems; reactions are grouped by the subsystem or pathway that their identifiers have in BiGG, VMH, KEGG or MetaCyc, so a group may be only a fragment of its pathway.

- 2 6-7-Dimethyl-8--1-D-ribityllumazine -> 4--1-D-Ribitylamino-5-aminouracil + Riboflavin in the cytosol_0. 6,7-Dimethyl-8-(1-D-ribityl)lumazine:6,7-dimethyl-8-(1-D-ribityl) (EC 2.5.1.9), encoded by kb|g.261699.CDS.506.
- 5-Amino-6--5-phosphoribitylaminouracil + NADP <-> H+ + 5-Amino-6--5-phosphoribosylaminouracil + NADPH in the cytosol_0. 5-amino-6-(5-phosphoribitylamino)uracil:NADP+ 1'-oxidoreductase (EC 1.1.1.193), encoded by kb|g.261699.CDS.505.
- 3 H2O + GTP -> 2,5-Diamino-6-(5'-phosphoribosylamino)-4-pyrimidineone + H+ + PPi + Formate in the cytosol_0. GTP 7,8-8,9-dihydrolase (pyrophosphate-forming) (EC 3.5.4.25), encoded by kb|g.261699.CDS.507.
- 2,5-Diamino-6-(5'-phosphoribosylamino)-4-pyrimidineone + H+ + H2O -> 5-Amino-6--5-phosphoribosylaminouracil + NH3 in the cytosol_0. 2,5-Diamino-6-hydroxy-4-(5-phosphoribosylamino)-pyrimidine (EC 3.5.4.26), encoded by kb|g.261699.CDS.505 and kb|g.261699.CDS.505.
- D-Ribulose5-phosphate -> H+ + 3-4-dihydroxy-2-butanone4-phosphate + Formate in the cytosol_0. 3,4-Dihydroxy-2-butanone 4-phosphate synthase (EC 4.1.99.12), encoded by kb|g.261699.CDS.507 and kb|g.261699.CDS.507.

Genes: kb|g.261699.CDS.506, kb|g.261699.CDS.505, kb|g.261699.CDS.507